One subsystem of sma_target_model_sco (kaist-sbml/gem), a genome-scale metabolic model of an organism or community that the file does not name: 3 reactions and 6 genes.

1. 4-Nitrophenyl phosphate phosphohydrolase
   4-Nitrophenyl + H2O <=> 4-nitrophenolate + Phosphate + H+  (cytoplasm)
   Genes: SAP1_RS30845 or SAP1_RS14215 or SAP1_RS27250

2. Acylamide aminohydrolase
   H2O + Benzamide <=> benzoate + Ammonium  (cytoplasm)
   Genes: SAP1_RS37820 or SAP1_RS34500

3. Benzoyl phosphate phosphohydrolase
   Benzoyl + H2O <=> Phosphate + benzoate  (cytoplasm)
   Genes: SAP1_RS37980

Genes: SAP1_RS30845, SAP1_RS14215, SAP1_RS27250, SAP1_RS37820, SAP1_RS34500, SAP1_RS37980

Subsystem: Aminobenzoate degradation